Glutathione metabolism in Bacillus cereus BAG1X2 3
Subsystem of AGORA2 Bacillus cereus BAG1X2 3, a genome-scale metabolic model of Bacillus cereus BAG1X2 3, version 2.01. It holds 8 reactions and 13 genes.

- L-cysteinylglycine + H2O → L-cysteine + Glycine in the cytosol. Alanyl Aminopeptidase (Cys-Gly) (EC 3.4.11.1, 3.4.11.2, 3.4.11.23, 3.4.13.-, 3.4.13.18), encoded by (ICM_RS27030 or WP_016082232.1 or ICM_RS23540 or ICM_RS04805) or ICM_RS21475 or (ICM_RS17815 or ICM_RS16105) or ICM_RS09080.
- ATP + L-cysteine + L-glutamate → ADP + gamma-L-Glutamyl-L-cysteine + H+ + phosphate in the cytosol. Gamma-Glutamylcysteine Synthetase (EC 6.3.2.2), no gene assigned.
- ATP + gamma-L-Glutamyl-L-cysteine + Glycine → ADP + Reduced glutathione + H+ + phosphate in the cytosol. Glutathione Synthetase (EC 6.3.2.3), no gene assigned.
- 15(S)-HPETE(1-) + 2 Reduced glutathione ⇌ Oxidized glutathione + H2O + (15S)-15-Hydroxy-5,8,11-cis-13-trans-eicosatetraenoate in the cytosol. Glutathione: 15-HPETE oxidoreductase, encoded by WP_016081889.1.
- 2 Reduced glutathione + Hydrogen peroxide → Oxidized glutathione + 2 H2O in the cytosol. Glutathione Peroxidase (EC 1.11.1.9), encoded by WP_016081889.1 or WP_016081889.1.
- 5-oxoprolinate + ATP + 2 H2O → ADP + L-glutamate + H+ + phosphate in the cytosol. 5-Oxoproline Amidohydrolase (ATP-Hydrolysing) (Ir) (EC 3.5.2.9), encoded by ICM_RS23600 or WP_001209831.1.
- L-cysteinylglycine + L-glutamate → Reduced glutathione + H2O in the cytosol. Gamma-glutamyltransferase (EC 2.3.2.2), no gene assigned.
- N1,N8-Bis(glutathionyl)spermidine + Hydroperoxide ⇌ H2O + ROH + Trypanothione disulfide in the cytosol. trypanothione:hydroperoxide oxidoreductase, encoded by WP_000924420.1 or WP_000633711.1.